One subsystem of blankName (saracardoso/Metabolic_Models), a genome-scale metabolic model of Homo sapiens: 8 reactions and 40 genes.

reaction | equation | compartment | EC | gene rule | PMID
MAR07598 | 2-acyl-1-alkyl-sn-glycero-3-phosphate + H2O -> 1-alkyl-2-acylglycerol + Pi | cytosol | 3.1.3.4 | PLPP1 or LPIN2 or PLPPR2 or PLPPR4 or PLPPR3 or LPIN3 or LPIN1 or PLPP2 or PLPP5 or PLPP3 or PLPP4 | -
MAR07600 | 1-alkyl-2-acylglycerol + CDP-choline -> 1-radyl-2-acyl-sn-glycero-3-phosphocholine + CMP + H+ | cytosol | 2.7.8.2 | CHPT1 or CEPT1 | -
MAR07615 | 1-radyl-2-acyl-sn-glycero-3-phosphocholine + H2O -> 1-organyl-2-lyso-sn-glycero-3-phosphocholine + H+ + fatty acid pool | cytosol | 3.1.1.4 | PLA2G10 or PLA2G3 or PLA2G4C or PLA2G4A or PLA2G2D or PLA2G12A or PLA2G5 or PLA2G12B or PLA2G2F or PLA2G4D or PLB1 or PLA2G4F or JMJD7-PLA2G4B or PLA2G1B or PLAAT3 or PLA2G6 or PLA2G2C or PLA2G4E or PLA2G2A or PLA2G2E or PLA2G4B | -
MAR07614 | 1-organyl-2-lyso-sn-glycero-3-phosphocholine + acyl-CoA pool -> 1-radyl-2-acyl-sn-glycero-3-phosphocholine + CoA | cytosol | 2.3.1.23 | LPCAT2 or LPCAT3 or LPCAT1 or LPCAT4 | -
MAR07610 | 1-alkyl-2-acetyl-sn-glycerol + CDP-choline <-> 2-acetyl-1-alkyl-sn-glycero-3-phosphocholine + CMP + H+ | cytosol | 2.7.8.2 | CHPT1 or CEPT1 | -
fatty acyl-CoA reduction | 2 H+ + 2 NADPH + acyl-CoA pool -> CoA + 2 NADP+ + Hydroxy Alkyl Chain | peroxisome | - | FAR2 or FAR1 | -
MAR07602 | 1-(1-alkenyl)-sn-glycero-3-phosphoethanolamine + acyl-CoA pool -> CoA + O-1-alk-1-enyl-2-acyl-sn-glycero-3-phosphoethanolamine | cytosol | 2.3.1.23 | LPCAT2 or LPCAT3 or LPCAT1 or LPCAT4 | -
MAR07603 | H2O + O-1-alk-1-enyl-2-acyl-sn-glycero-3-phosphoethanolamine -> 1-(1-alkenyl)-sn-glycero-3-phosphoethanolamine + H+ + fatty acid pool | cytosol | 3.1.1.4 | PLA2G10 or PLA2G3 or PLA2G4C or PLA2G4A or PLA2G2D or PLA2G12A or PLA2G5 or PLA2G12B or PLA2G2F or PLA2G4D or PLB1 or PLA2G4F or JMJD7-PLA2G4B or PLA2G1B or PLAAT3 or PLA2G6 or PLA2G2C or PLA2G4E or PLA2G2A or PLA2G2E or PLA2G4B | -

Subsystem: Ether lipid metabolism